A KEGG organism pathway
Organism: Acinetobacter lactucae (Prokaryotes > Bacteria > other Gammaproteobacteria > Acinetobacter) (part 4 of 8)
The steps and any description are KEGG's general ones. This genome's genes are matched to them by orthology.

Reaction sequence 55 (genes listed for only part of it)
1. Catechol <=> 2-Hydroxymuconate semialdehyde. Reaction R00816. No gene is listed for this step.
2. 2-Hydroxymuconate semialdehyde <=> 2-Hydroxymuconate. Reaction R02762. No gene is listed for this step.
3. 2-Hydroxymuconate <=> gamma-Oxalocrotonate (R03966, EC 5.3.2.6). Catalysed by 4-oxalocrotonate tautomerase: OTEC02_07235.
4. gamma-Oxalocrotonate <=> 2-Hydroxy-2,4-pentadienoate. Reaction R02602. No gene is listed for this step.
* Alternative to steps 2-4: 2-Hydroxymuconate semialdehyde <=> 2-Hydroxy-2,4-pentadienoate. 2-Hydroxy-2,4-pentadienoate + Formate <=> 2-Hydroxymuconate semialdehyde + H2O (R02604, EC 3.7.1.9). Catalysed by 2-hydroxymuconate-semialdehyde hydrolase: OTEC02_08830.
5. 2-Hydroxy-2,4-pentadienoate <=> 4-Hydroxy-2-oxopentanoate. 2-Hydroxy-2,4-pentadienoate + H2O <=> 4-Hydroxy-2-oxopentanoate (R02601, EC 4.2.1.80). Catalysed by 2-keto-4-pentenoate hydratase: OTEC02_08810.
6. 4-Hydroxy-2-oxopentanoate <=> Pyruvate + Acetaldehyde. Acetaldehyde + Pyruvate <=> 4-Hydroxy-2-oxopentanoate (R00750, EC 4.1.3.39). Catalysed by 4-hydroxy-2-oxovalerate/4-hydroxy-2-oxohexanoate aldolase: OTEC02_08820.
7. Acetaldehyde <=> Acetyl-CoA. Acetaldehyde + CoA + NAD+ <=> Acetyl-CoA + NADH + H+ (R00228, EC 1.2.1.10). Catalysed by acetaldehyde/propanal dehydrogenase: OTEC02_08815.
8. New starting compound: 4-Methylcatechol <=> 2-Hydroxy-5-methyl-cis,cis-muconic semialdehyde. Reaction R05295. No gene is listed for this step.
9. 2-Hydroxy-5-methyl-cis,cis-muconic semialdehyde <=> 2-Hydroxy-5-methyl-cis,cis-muconate. Reaction R05353. No gene is listed for this step.
10. 2-Hydroxy-5-methyl-cis,cis-muconate <=> 2-Oxo-5-methyl-cis-muconate (R05389, EC 5.3.2.6). Catalysed by 4-oxalocrotonate tautomerase: OTEC02_07235.
11. 2-Oxo-5-methyl-cis-muconate <=> 2-Hydroxy-cis-hex-2,4-dienoate. Reaction R05374. No gene is listed for this step.
* Alternative to steps 9-11: 2-Hydroxy-5-methyl-cis,cis-muconic semialdehyde <=> 2-Hydroxy-cis-hex-2,4-dienoate. 2-Hydroxy-5-methyl-cis,cis-muconic semialdehyde + H2O <=> Formate + 2-Hydroxy-cis-hex-2,4-dienoate (R05865, EC 3.7.1.9). Catalysed by 2-hydroxymuconate-semialdehyde hydrolase: OTEC02_08830.
12. 2-Hydroxy-cis-hex-2,4-dienoate <=> 4-Hydroxy-2-oxohexanoic acid. Reaction R05864. No gene is listed for this step.
13. 4-Hydroxy-2-oxohexanoic acid <=> Pyruvate + Propanal. Propanal + Pyruvate <=> 4-Hydroxy-2-oxohexanoic acid (R05298, EC 4.1.3.43). Catalysed by 4-hydroxy-2-oxovalerate/4-hydroxy-2-oxohexanoate aldolase: OTEC02_08820.
14. Propanal <=> Propanoyl-CoA. Propanal + NAD+ + CoA <=> Propanoyl-CoA + NADH + H+ (R09097, EC 1.2.1.87). Catalysed by acetaldehyde/propanal dehydrogenase: OTEC02_08815.

Reaction sequence 56
1. Phenylacetic acid <=> Phenylacetyl-CoA. ATP + Phenylacetic acid + CoA <=> AMP + Diphosphate + Phenylacetyl-CoA (R02539, EC 6.2.1.30). Catalysed by phenylacetate-CoA ligase: OTEC02_11695.
2. Phenylacetyl-CoA <=> 2-(1,2-Epoxy-1,2-dihydrophenyl)acetyl-CoA. Phenylacetyl-CoA + Oxygen + NADPH + H+ <=> 2-(1,2-Epoxy-1,2-dihydrophenyl)acetyl-CoA + H2O + NADP+ (R09838, EC 1.14.13.149). Catalysed by ring-1,2-phenylacetyl-CoA epoxidase subunit PaaA: OTEC02_11740; ring-1,2-phenylacetyl-CoA epoxidase subunit PaaB: OTEC02_11735; ring-1,2-phenylacetyl-CoA epoxidase subunit PaaC: OTEC02_11730; ring-1,2-phenylacetyl-CoA epoxidase subunit PaaD: OTEC02_11725; ring-1,2-phenylacetyl-CoA epoxidase subunit PaaE: OTEC02_11720.
3. 2-(1,2-Epoxy-1,2-dihydrophenyl)acetyl-CoA <=> 2-Oxepin-2(3H)-ylideneacetyl-CoA (R09837, EC 5.3.3.18). Catalysed by 2-(1,2-epoxy-1,2-dihydrophenyl)acetyl-CoA isomerase: OTEC02_11710.
4. 2-Oxepin-2(3H)-ylideneacetyl-CoA <=> 3-Oxo-5,6-dehydrosuberyl-CoA semialdehyde. 2-Oxepin-2(3H)-ylideneacetyl-CoA + H2O <=> 3-Oxo-5,6-dehydrosuberyl-CoA semialdehyde (R09836, EC 3.3.2.12). Catalysed by oxepin-CoA hydrolase / 3-oxo-5,6-dehydrosuberyl-CoA semialdehyde dehydrogenase: OTEC02_11745.
5. 3-Oxo-5,6-dehydrosuberyl-CoA semialdehyde <=> 3-Oxo-5,6-dehydrosuberyl-CoA. 3-Oxo-5,6-dehydrosuberyl-CoA semialdehyde + NADP+ + H2O <=> 3-Oxo-5,6-dehydrosuberyl-CoA + NADPH + H+ (R09820, EC 1.2.1.91). Catalysed by oxepin-CoA hydrolase / 3-oxo-5,6-dehydrosuberyl-CoA semialdehyde dehydrogenase: OTEC02_11745.
6. 3-Oxo-5,6-dehydrosuberyl-CoA <=> 5-Carboxy-2-pentenoyl-CoA. 3-Oxo-5,6-dehydrosuberyl-CoA + CoA <=> 5-Carboxy-2-pentenoyl-CoA + Acetyl-CoA (R09839, EC 2.3.1.223). Catalysed by 2-(1,2-epoxy-1,2-dihydrophenyl)acetyl-CoA isomerase: OTEC02_11710.
7. 5-Carboxy-2-pentenoyl-CoA <=> (3S)-3-Hydroxyadipyl-CoA. 5-Carboxy-2-pentenoyl-CoA + H2O <=> (3S)-3-Hydroxyadipyl-CoA (R06942, EC 4.2.1.17). Catalysed by enoyl-CoA hydratase: OTEC02_11400, OTEC02_11715, OTEC02_18180; 3-hydroxyacyl-CoA dehydrogenase / enoyl-CoA hydratase / 3-hydroxybutyryl-CoA epimerase: OTEC02_03160; 3-hydroxyacyl-CoA dehydrogenase / enoyl-CoA hydratase / 3-hydroxybutyryl-CoA epimerase / enoyl-CoA isomerase: OTEC02_17245.
8. (3S)-3-Hydroxyadipyl-CoA <=> 3-Oxoadipyl-CoA. (3S)-3-Hydroxyadipyl-CoA + NAD+ <=> 3-Oxoadipyl-CoA + NADH + H+ (R06941, EC 1.1.1.157, 1.1.1.35). Catalysed by 3-hydroxybutyryl-CoA dehydrogenase: OTEC02_11705; 3-hydroxyacyl-CoA dehydrogenase / enoyl-CoA hydratase / 3-hydroxybutyryl-CoA epimerase: OTEC02_03160; 3-hydroxyacyl-CoA dehydrogenase / enoyl-CoA hydratase / 3-hydroxybutyryl-CoA epimerase / enoyl-CoA isomerase: OTEC02_17245.
9. 3-Oxoadipyl-CoA <=> Succinyl-CoA. Succinyl-CoA + Acetyl-CoA <=> CoA + 3-Oxoadipyl-CoA (R00829, EC 2.3.1.16). Catalysed by acetyl-CoA acyltransferase: OTEC02_08475, OTEC02_17250.

Reaction sequence 57 (genes listed for only part of it)
1. GTP <=> 2,5-Diamino-6-(5-phospho-D-ribosylamino)pyrimidin-4(3H)-one. GTP + 4 H2O <=> Formate + 2,5-Diamino-6-(5-phospho-D-ribosylamino)pyrimidin-4(3H)-one + 2 Orthophosphate (R00425, EC 3.5.4.25). Catalysed by GTP cyclohydrolase II: OTEC02_01965; 3,4-dihydroxy 2-butanone 4-phosphate synthase / GTP cyclohydrolase II: OTEC02_00475.
2. 2,5-Diamino-6-(5-phospho-D-ribosylamino)pyrimidin-4(3H)-one <=> 5-Amino-6-(5'-phosphoribosylamino)uracil. 2,5-Diamino-6-(5-phospho-D-ribosylamino)pyrimidin-4(3H)-one + H2O <=> 5-Amino-6-(5'-phosphoribosylamino)uracil + Ammonia (R03459, EC 3.5.4.26). Catalysed by diaminohydroxyphosphoribosylaminopyrimidine deaminase / 5-amino-6-(5-phosphoribosylamino)uracil reductase: OTEC02_17650.
3. 5-Amino-6-(5'-phosphoribosylamino)uracil <=> 5-Amino-6-(5'-phospho-D-ribitylamino)uracil. 5-Amino-6-(5'-phospho-D-ribitylamino)uracil + NADP+ <=> 5-Amino-6-(5'-phosphoribosylamino)uracil + NADPH + H+ (R03458, EC 1.1.1.193). Catalysed by diaminohydroxyphosphoribosylaminopyrimidine deaminase / 5-amino-6-(5-phosphoribosylamino)uracil reductase: OTEC02_17650.
4. 5-Amino-6-(5'-phospho-D-ribitylamino)uracil <=> 5-Amino-6-(1-D-ribitylamino)uracil. Reaction R07280. No gene is listed for this step.
5. New starting compound: D-Ribulose 5-phosphate <=> L-3,4-Dihydroxybutan-2-one 4-phosphate. D-Ribulose 5-phosphate <=> L-3,4-Dihydroxybutan-2-one 4-phosphate + Formate (R07281, EC 4.1.99.12). Catalysed by 3,4-dihydroxy 2-butanone 4-phosphate synthase: OTEC02_14820; 3,4-dihydroxy 2-butanone 4-phosphate synthase / GTP cyclohydrolase II: OTEC02_00475.
6. 5-Amino-6-(1-D-ribitylamino)uracil + L-3,4-Dihydroxybutan-2-one 4-phosphate <=> 6,7-Dimethyl-8-(D-ribityl)lumazine. 5-Amino-6-(1-D-ribitylamino)uracil + L-3,4-Dihydroxybutan-2-one 4-phosphate <=> 6,7-Dimethyl-8-(D-ribityl)lumazine + 2 H2O + Orthophosphate (R04457, EC 2.5.1.78). Catalysed by 6,7-dimethyl-8-ribityllumazine synthase: OTEC02_00470.
7. 6,7-Dimethyl-8-(D-ribityl)lumazine <=> Riboflavin. 2 6,7-Dimethyl-8-(D-ribityl)lumazine <=> Riboflavin + 5-Amino-6-(1-D-ribitylamino)uracil (R00066, EC 2.5.1.9). Catalysed by riboflavin synthase: OTEC02_17640.
8. Riboflavin <=> FMN. ATP + Riboflavin <=> ADP + FMN (R00549, EC 2.7.1.26). Catalysed by riboflavin kinase / FMN adenylyltransferase: OTEC02_18670.
9. FMN <=> FAD. ATP + FMN <=> Diphosphate + FAD (R00161, EC 2.7.7.2). Catalysed by riboflavin kinase / FMN adenylyltransferase: OTEC02_18670.

Reaction sequence 58 (genes listed for only part of it)
1. beta-D-Glucose 6-phosphate <=> D-Glucono-1,5-lactone 6-phosphate. Reaction R02736 or R10907. No gene is listed for this step.
2. D-Glucono-1,5-lactone 6-phosphate <=> 6-Phospho-D-gluconate. D-Glucono-1,5-lactone 6-phosphate + H2O <=> 6-Phospho-D-gluconate (R02035, EC 3.1.1.31). Catalysed by 6-phosphogluconolactonase: OTEC02_06705.
3. 6-Phospho-D-gluconate <=> D-Ribulose 5-phosphate. Reaction R01528 or R10221. No gene is listed for this step.
4. D-Ribulose 5-phosphate <=> D-Xylulose 5-phosphate. Reaction R01529 (OTEC02_15520), as in step 4 of reaction sequence 27.
5. From the product of step 3: D-Ribulose 5-phosphate <=> D-Ribose 5-phosphate. Reaction R01056 (OTEC02_07900), as in step 5 of reaction sequence 27.
6. D-Ribose 5-phosphate + D-Xylulose 5-phosphate <=> Sedoheptulose 7-phosphate + D-Glyceraldehyde 3-phosphate. Reaction R01641 (OTEC02_10515, OTEC02_14020, OTEC02_14025), as in step 3 of reaction sequence 27.
7. Sedoheptulose 7-phosphate + D-Glyceraldehyde 3-phosphate <=> D-Erythrose 4-phosphate + D-Fructose 6-phosphate. Reaction R08575 (OTEC02_07145), as in step 2 of reaction sequence 27.
8. D-Erythrose 4-phosphate + D-Xylulose 5-phosphate <=> D-Fructose 6-phosphate + D-Glyceraldehyde 3-phosphate. Reaction R01067 (OTEC02_10515, OTEC02_14020, OTEC02_14025), as in step 1 of reaction sequence 27.
9. D-Fructose 6-phosphate <=> alpha-D-Glucose 6-phosphate. alpha-D-Glucose 6-phosphate <=> D-Fructose 6-phosphate (R13199, EC 5.3.1.9). Catalysed by glucose-6-phosphate isomerase: OTEC02_18440.
10. alpha-D-Glucose 6-phosphate <=> beta-D-Glucose 6-phosphate (R02739, EC 5.3.1.9). Catalysed by glucose-6-phosphate isomerase: OTEC02_18440.

Reaction sequence 59 (genes listed for only part of it)
1. Chorismate <=> 4-Hydroxybenzoate. 4-Hydroxybenzoate + Pyruvate <=> Chorismate (R01302, EC 4.1.3.40). Catalysed by chorismate lyase: OTEC02_05510.
2. 4-Hydroxybenzoate + all-trans-Polyprenyl diphosphate <=> 4-Hydroxy-3-polyprenylbenzoate. all-trans-Polyprenyl diphosphate + 4-Hydroxybenzoate <=> 4-Hydroxy-3-polyprenylbenzoate + Diphosphate (R05000, EC 2.5.1.39). Catalysed by 4-hydroxybenzoate polyprenyltransferase: OTEC02_05515.
3. 4-Hydroxy-3-polyprenylbenzoate <=> 2-Polyprenylphenol. Reaction R04985. No gene is listed for this step.
4. 2-Polyprenylphenol <=> 2-Polyprenyl-6-hydroxyphenol. 2-Polyprenylphenol + NADPH + H+ + Oxygen <=> 2-Polyprenyl-6-hydroxyphenol + NADP+ + H2O (R08768, EC 1.14.13.240). Catalysed by 2-polyprenylphenol 6-hydroxylase: OTEC02_13670.
5. 2-Polyprenyl-6-hydroxyphenol <=> 2-Polyprenyl-6-methoxyphenol. 2-Polyprenyl-6-hydroxyphenol + S-Adenosyl-L-methionine <=> 2-Polyprenyl-6-methoxyphenol + S-Adenosyl-L-homocysteine (R08769, EC 2.1.1.222). Catalysed by 2-polyprenyl-6-hydroxyphenyl methylase / 3-demethylubiquinone-9 3-methyltransferase: OTEC02_18600.
6. 2-Polyprenyl-6-methoxyphenol <=> 2-Methoxy-6-all-trans-polyprenyl-1,4-benzoquinol. 2-Polyprenyl-6-methoxyphenol + Oxygen <=> 2-Methoxy-6-all-trans-polyprenyl-1,4-benzoquinol + H2O (R12658, EC 1.14.13.-). Catalysed by 2-octaprenyl-6-methoxyphenol hydroxylase: OTEC02_13675.
7. 2-Methoxy-6-all-trans-polyprenyl-1,4-benzoquinol <=> 5-Methoxy-2-methyl-3-(all-trans-polyprenyl)benzene-1,4-diol. S-Adenosyl-L-methionine + 2-Methoxy-6-all-trans-polyprenyl-1,4-benzoquinol <=> S-Adenosyl-L-homocysteine + 5-Methoxy-2-methyl-3-(all-trans-polyprenyl)benzene-1,4-diol (R09737, EC 2.1.1.201). Catalysed by demethylmenaquinone methyltransferase / 2-methoxy-6-polyprenyl-1,4-benzoquinol methylase: OTEC02_17005.
8. 5-Methoxy-2-methyl-3-(all-trans-polyprenyl)benzene-1,4-diol <=> 3-Demethylubiquinol. 5-Methoxy-2-methyl-3-(all-trans-polyprenyl)benzene-1,4-diol + Reduced acceptor + Oxygen <=> 3-Demethylubiquinol + Acceptor + H2O (R12067, EC 1.14.99.60). Catalysed by 3-demethoxyubiquinol 3-hydroxylase: OTEC02_06685.
9. 3-Demethylubiquinol <=> Ubiquinol. S-Adenosyl-L-methionine + 3-Demethylubiquinol <=> S-Adenosyl-L-homocysteine + Ubiquinol (R12657, EC 2.1.1.64). Catalysed by 2-polyprenyl-6-hydroxyphenyl methylase / 3-demethylubiquinone-9 3-methyltransferase: OTEC02_18600.

Reaction sequence 60
1. Benzoate <=> (1R,6S)-1,6-Dihydroxycyclohexa-2,4-diene-1-carboxylate. Benzoate + NADH + H+ + Oxygen <=> (1R,6S)-1,6-Dihydroxycyclohexa-2,4-diene-1-carboxylate + NAD+ (R05621, EC 1.14.12.10). Catalysed by benzoate/toluate 1,2-dioxygenase subunit alpha: OTEC02_12985; benzoate/toluate 1,2-dioxygenase reductase component: OTEC02_12995.
2. (1R,6S)-1,6-Dihydroxycyclohexa-2,4-diene-1-carboxylate <=> Catechol. (1R,6S)-1,6-Dihydroxycyclohexa-2,4-diene-1-carboxylate + NAD+ <=> Catechol + NADH + CO2 + H+ (R00813, EC 1.3.1.25). Catalysed by dihydroxycyclohexadiene carboxylate dehydrogenase: OTEC02_13000.
3. New starting compound: Toluate <=> cis-1,2-Dihydroxy-4-methylcyclohexa-3,5-diene-1-carboxylate. Toluate + Oxygen + NADH + H+ <=> cis-1,2-Dihydroxy-4-methylcyclohexa-3,5-diene-1-carboxylate + NAD+ (R05290, EC 1.14.12.-). Catalysed by benzoate/toluate 1,2-dioxygenase subunit alpha: OTEC02_12985; benzoate/toluate 1,2-dioxygenase reductase component: OTEC02_12995.
4. cis-1,2-Dihydroxy-4-methylcyclohexa-3,5-diene-1-carboxylate <=> 4-Methylcatechol. cis-1,2-Dihydroxy-4-methylcyclohexa-3,5-diene-1-carboxylate + NAD+ <=> 4-Methylcatechol + CO2 + NADH + H+ (R05292, EC 1.3.1.67). Catalysed by dihydroxycyclohexadiene carboxylate dehydrogenase: OTEC02_13000.
5. New starting compound: o-Toluate <=> 1,2-Dihydroxy-6-methylcyclohexa-3,5-dienecarboxylate. o-Toluate + Oxygen + NADH + H+ <=> 1,2-Dihydroxy-6-methylcyclohexa-3,5-dienecarboxylate + NAD+ (R05428, EC 1.14.12.-). Catalysed by benzoate/toluate 1,2-dioxygenase subunit alpha: OTEC02_12985; benzoate/toluate 1,2-dioxygenase reductase component: OTEC02_12995.
6. 1,2-Dihydroxy-6-methylcyclohexa-3,5-dienecarboxylate <=> 2,3-Dihydroxytoluene. 1,2-Dihydroxy-6-methylcyclohexa-3,5-dienecarboxylate + NAD+ <=> 2,3-Dihydroxytoluene + NADH + CO2 + H+ (R05314, EC 1.3.1.68). Catalysed by dihydroxycyclohexadiene carboxylate dehydrogenase: OTEC02_13000.
7. New starting compound: m-Methylbenzoate <=> 1,6-Dihydroxy-5-methylcyclohexa-2,4-dienecarboxylate. m-Methylbenzoate + NADH + Oxygen + H+ <=> 1,6-Dihydroxy-5-methylcyclohexa-2,4-dienecarboxylate + NAD+ (R05665, EC 1.14.12.-). Catalysed by benzoate/toluate 1,2-dioxygenase subunit alpha: OTEC02_12985; benzoate/toluate 1,2-dioxygenase reductase component: OTEC02_12995.
8. 1,6-Dihydroxy-5-methylcyclohexa-2,4-dienecarboxylate <=> 2,3-Dihydroxytoluene. 1,6-Dihydroxy-5-methylcyclohexa-2,4-dienecarboxylate + NAD+ <=> 2,3-Dihydroxytoluene + CO2 + NADH + H+ (R05309, EC 1.3.1.-). Catalysed by dihydroxycyclohexadiene carboxylate dehydrogenase: OTEC02_13000.

Reaction sequence 61 (genes listed for only part of it)
1. D-Glyceraldehyde 3-phosphate + Pyruvate <=> 1-Deoxy-D-xylulose 5-phosphate. Pyruvate + D-Glyceraldehyde 3-phosphate <=> 1-Deoxy-D-xylulose 5-phosphate + CO2 (R05636, EC 2.2.1.7). Catalysed by 1-deoxy-D-xylulose-5-phosphate synthase: OTEC02_01970.
2. 1-Deoxy-D-xylulose 5-phosphate <=> 2-C-Methyl-D-erythritol 4-phosphate. 2-C-Methyl-D-erythritol 4-phosphate + NADP+ <=> 1-Deoxy-D-xylulose 5-phosphate + NADPH + H+ (R05688, EC 1.1.1.267). Catalysed by 1-deoxy-D-xylulose-5-phosphate reductoisomerase: OTEC02_07585.
3. 2-C-Methyl-D-erythritol 4-phosphate <=> 4-(Cytidine 5'-diphospho)-2-C-methyl-D-erythritol. 2-C-Methyl-D-erythritol 4-phosphate + CTP <=> 4-(Cytidine 5'-diphospho)-2-C-methyl-D-erythritol + Diphosphate (R05633, EC 2.7.7.60). Catalysed by 2-C-methyl-D-erythritol 4-phosphate cytidylyltransferase: OTEC02_08020.
4. 4-(Cytidine 5'-diphospho)-2-C-methyl-D-erythritol <=> 2-Phospho-4-(cytidine 5'-diphospho)-2-C-methyl-D-erythritol. 4-(Cytidine 5'-diphospho)-2-C-methyl-D-erythritol + ATP <=> 2-Phospho-4-(cytidine 5'-diphospho)-2-C-methyl-D-erythritol + ADP (R05634, EC 2.7.1.148). Catalysed by 4-diphosphocytidyl-2-C-methyl-D-erythritol kinase: OTEC02_14765.
5. 2-Phospho-4-(cytidine 5'-diphospho)-2-C-methyl-D-erythritol <=> 2-C-Methyl-D-erythritol 2,4-cyclodiphosphate. 2-Phospho-4-(cytidine 5'-diphospho)-2-C-methyl-D-erythritol <=> 2-C-Methyl-D-erythritol 2,4-cyclodiphosphate + CMP (R05637, EC 4.6.1.12). Catalysed by 2-C-methyl-D-erythritol 2,4-cyclodiphosphate synthase: OTEC02_07525.
6. 2-C-Methyl-D-erythritol 2,4-cyclodiphosphate <=> 1-Hydroxy-2-methyl-2-butenyl 4-diphosphate. 2-C-Methyl-D-erythritol 2,4-cyclodiphosphate + 2 Reduced ferredoxin <=> 1-Hydroxy-2-methyl-2-butenyl 4-diphosphate + H2O + 2 Oxidized ferredoxin (R08689, EC 1.17.7.1). Catalysed by (E)-4-hydroxy-3-methylbut-2-enyl-diphosphate synthase: OTEC02_16240. Alternatively: 1-Hydroxy-2-methyl-2-butenyl 4-diphosphate + H2O + Oxidized flavodoxin <=> 2-C-Methyl-D-erythritol 2,4-cyclodiphosphate + Reduced flavodoxin (R10859, EC 1.17.7.3). Catalysed by (E)-4-hydroxy-3-methylbut-2-enyl-diphosphate synthase: OTEC02_16240.
7. 1-Hydroxy-2-methyl-2-butenyl 4-diphosphate <=> Isopentenyl diphosphate. Reaction R05884. No gene is listed for this step.
8. Isopentenyl diphosphate <=> Dimethylallyl diphosphate. Reaction R01123. No gene is listed for this step.

Reaction sequence 62 (genes listed for only part of it)
1. trans-Cinnamate <=> cis-3-(3-Carboxyethenyl)-3,5-cyclohexadiene-1,2-diol. trans-Cinnamate + Oxygen + NADH + H+ <=> cis-3-(3-Carboxyethenyl)-3,5-cyclohexadiene-1,2-diol + NAD+ (R06783, EC 1.14.12.19). Catalysed by 3-phenylpropionate/trans-cinnamate dioxygenase ferredoxin reductase component: OTEC02_08865, OTEC02_14130; 3-phenylpropionate/trans-cinnamate dioxygenase subunit alpha: OTEC02_08840; 3-phenylpropionate/trans-cinnamate dioxygenase subunit beta: OTEC02_08845; 3-phenylpropionate/trans-cinnamate dioxygenase ferredoxin component: OTEC02_06295, OTEC02_08850.
2. cis-3-(3-Carboxyethenyl)-3,5-cyclohexadiene-1,2-diol <=> trans-2,3-Dihydroxycinnamate. cis-3-(3-Carboxyethenyl)-3,5-cyclohexadiene-1,2-diol + NAD+ <=> trans-2,3-Dihydroxycinnamate + NADH + H+ (R06785, EC 1.3.1.87). Catalysed by 2,3-dihydroxy-2,3-dihydrophenylpropionate dehydrogenase: OTEC02_08855.
3. From the substrate of step 1: trans-Cinnamate <=> trans-3-Hydroxycinnamate. Reaction R06781. No gene is listed for this step.
4. trans-3-Hydroxycinnamate <=> trans-2,3-Dihydroxycinnamate. trans-3-Hydroxycinnamate + Oxygen + NADH + H+ <=> trans-2,3-Dihydroxycinnamate + H2O + NAD+ (R06787, EC 1.14.13.127). Catalysed by 3-(3-hydroxy-phenyl)propionate hydroxylase: mhpA (OTEC02_08885).
5. trans-2,3-Dihydroxycinnamate <=> 2-Hydroxy-6-ketononatrienedioate. trans-2,3-Dihydroxycinnamate + Oxygen <=> 2-Hydroxy-6-ketononatrienedioate (R06788, EC 1.13.11.16). Catalysed by 2,3-dihydroxyphenylpropionate 1,2-dioxygenase: OTEC02_08860.
6. 2-Hydroxy-6-ketononatrienedioate <=> 2-Hydroxy-2,4-pentadienoate. Reaction R06789. No gene is listed for this step.
7. 2-Hydroxy-2,4-pentadienoate <=> 4-Hydroxy-2-oxopentanoate. Reaction R02601 (OTEC02_08810), as in step 5 of reaction sequence 55.
8. 4-Hydroxy-2-oxopentanoate <=> Acetaldehyde. Reaction R00750 (OTEC02_08820), as in step 6 of reaction sequence 55.
9. Acetaldehyde <=> Acetyl-CoA. Reaction R00228 (OTEC02_08815), as in step 7 of reaction sequence 55.

Reaction sequence 63
1. L-Glutamine <=> Carbamoyl phosphate. 2 ATP + L-Glutamine + HCO3- + H2O <=> 2 ADP + Orthophosphate + L-Glutamate + Carbamoyl phosphate (R00575, EC 6.3.5.5). Catalysed by carbamoyl-phosphate synthase large subunit: carB (OTEC02_04065); carbamoyl-phosphate synthase small subunit: OTEC02_04070.
2. Carbamoyl phosphate <=> N-Carbamoyl-L-aspartate. Carbamoyl phosphate + L-Aspartate <=> Orthophosphate + N-Carbamoyl-L-aspartate (R01397, EC 2.1.3.2). Catalysed by aspartate carbamoyltransferase catalytic subunit: OTEC02_13110.
3. N-Carbamoyl-L-aspartate <=> (S)-Dihydroorotate. (S)-Dihydroorotate + H2O <=> N-Carbamoyl-L-aspartate (R01993, EC 3.5.2.3). Catalysed by dihydroorotase: OTEC02_13105, OTEC02_13560.
4. (S)-Dihydroorotate <=> Orotate. (S)-Dihydroorotate + Quinone <=> Orotate + Hydroquinone (R01868, EC 1.3.5.2). Catalysed by dihydroorotate dehydrogenase: OTEC02_06000.
5. Orotate + 5-Phospho-alpha-D-ribose 1-diphosphate <=> Orotidine 5'-phosphate. Orotidine 5'-phosphate + Diphosphate <=> Orotate + 5-Phospho-alpha-D-ribose 1-diphosphate (R01870, EC 2.4.2.10). Catalysed by orotate phosphoribosyltransferase: OTEC02_00715.
6. Orotidine 5'-phosphate <=> UMP. Orotidine 5'-phosphate <=> UMP + CO2 (R00965, EC 4.1.1.23). Catalysed by orotidine-5'-phosphate decarboxylase: OTEC02_10235.

Reaction sequence 64 (genes listed for only part of it)
1. L-Leucine <=> 4-Methyl-2-oxopentanoate. L-Leucine + 2-Oxoglutarate <=> 4-Methyl-2-oxopentanoate + L-Glutamate (R01090, EC 2.6.1.42). Catalysed by branched-chain amino acid aminotransferase: OTEC02_02885.
2. 4-Methyl-2-oxopentanoate + Enzyme N6-(lipoyl)lysine => [Dihydrolipoyllysine-residue (2-methylpropanoyl)transferase] S-(3-methylbutanoyl)dihydrolipoyllysine. Reaction R07601 then R07602. No gene is listed for this step.
3. [Dihydrolipoyllysine-residue (2-methylpropanoyl)transferase] S-(3-methylbutanoyl)dihydrolipoyllysine <=> 3-Methylbutanoyl-CoA + Enzyme N6-(dihydrolipoyl)lysine. Reaction R04097. No gene is listed for this step.
4. Enzyme N6-(dihydrolipoyl)lysine <=> Enzyme N6-(lipoyl)lysine. Reaction R07618 (OTEC02_02635, OTEC02_03975, OTEC02_09760), as in step 6 of reaction sequence 3.
5. From the product of step 3: 3-Methylbutanoyl-CoA <=> 3-Methylcrotonyl-CoA. 3-Methylbutanoyl-CoA + FAD <=> 3-Methylcrotonyl-CoA + FADH2 (R04095, EC 1.3.8.4, 1.3.8.7). Catalysed by acyl-CoA dehydrogenase: OTEC02_02465, OTEC02_08120, OTEC02_08435, OTEC02_08520, OTEC02_10015, OTEC02_13375; isovaleryl-CoA dehydrogenase: OTEC02_11320.
6. 3-Methylcrotonyl-CoA <=> 3-Methylglutaconyl-CoA. ATP + 3-Methylcrotonyl-CoA + HCO3- <=> ADP + Orthophosphate + 3-Methylglutaconyl-CoA (R04138, EC 6.4.1.4). Catalysed by 3-methylcrotonyl-CoA carboxylase alpha subunit: OTEC02_11335; 3-methylcrotonyl-CoA carboxylase beta subunit: OTEC02_11325.
7. 3-Methylglutaconyl-CoA <=> (S)-3-Hydroxy-3-methylglutaryl-CoA. (S)-3-Hydroxy-3-methylglutaryl-CoA <=> 3-Methylglutaconyl-CoA + H2O (R02085, EC 4.2.1.18). Catalysed by methylglutaconyl-CoA hydratase: OTEC02_11330.
8. (S)-3-Hydroxy-3-methylglutaryl-CoA <=> Acetoacetate. (S)-3-Hydroxy-3-methylglutaryl-CoA <=> Acetyl-CoA + Acetoacetate (R01360, EC 4.1.3.4). Catalysed by hydroxymethylglutaryl-CoA lyase: OTEC02_11340.

Reaction sequence 65 (genes listed for only part of it)
1. L-Aspartate <=> Iminoaspartate. L-Aspartate + Oxygen <=> Iminoaspartate + Hydrogen peroxide (R00481, EC 1.4.3.16). Catalysed by L-aspartate oxidase: OTEC02_04750. Alternatively: L-Aspartate + NAD+ <=> Iminoaspartate + NADH + H+ (R07410, EC 1.4.1.21). Catalysed by aspartate dehydrogenase: OTEC02_14105. Alternatively: L-Aspartate + NADP+ <=> Iminoaspartate + NADPH + H+ (R07407, EC 1.4.1.21). Catalysed by aspartate dehydrogenase: OTEC02_14105.
2. Iminoaspartate <=> Quinolinate. Quinolinate + 2 H2O + Orthophosphate <=> Iminoaspartate + Glycerone phosphate (R04292, EC 2.5.1.72). Catalysed by quinolinate synthase: OTEC02_15475.
3. Quinolinate <=> Nicotinate D-ribonucleotide. Nicotinate D-ribonucleotide + Diphosphate + CO2 <=> Quinolinate + 5-Phospho-alpha-D-ribose 1-diphosphate (R03348, EC 2.4.2.19). Catalysed by nicotinate-nucleotide pyrophosphorylase (carboxylating): OTEC02_18550.
4. Nicotinate D-ribonucleotide <=> Deamino-NAD+. Reaction R03005. No gene is listed for this step.
5. Deamino-NAD+ <=> NAD+. ATP + Deamino-NAD+ + L-Glutamine + H2O <=> AMP + Diphosphate + NAD+ + L-Glutamate (R00257, EC 6.3.5.1). Catalysed by NAD+ synthase (glutamine-hydrolysing): OTEC02_14645.

Reaction sequence 66 (genes listed for only part of it)
1. Cob(II)yrinate a,c diamide <=> Adenosyl cobyrinate a,c diamide. 2 ATP + 2 Cob(II)yrinate a,c diamide + [Reduced NADPH---hemoprotein reductase] <=> 2 Triphosphate + 2 Adenosyl cobyrinate a,c diamide + [Oxidized NADPH---hemoprotein reductase] (R12184, EC 2.5.1.17). Catalysed by cob(I)alamin adenosyltransferase: OTEC02_03040.
2. Adenosyl cobyrinate a,c diamide <=> Adenosyl cobyrinate hexaamide. Reaction R05225. No gene is listed for this step.
3. Adenosyl cobyrinate hexaamide <=> Adenosyl cobinamide. Reaction R07302. No gene is listed for this step.
4. Adenosyl cobinamide <=> Adenosyl cobinamide phosphate. Adenosyl cobinamide + ATP <=> Adenosyl cobinamide phosphate + ADP (R05221, EC 2.7.1.156). Catalysed by adenosylcobinamide kinase / adenosylcobinamide-phosphate guanylyltransferase: OTEC02_09980. Alternatively: Adenosyl cobinamide + GTP <=> Adenosyl cobinamide phosphate + GDP (R06558, EC 2.7.1.156). Catalysed by adenosylcobinamide kinase / adenosylcobinamide-phosphate guanylyltransferase: OTEC02_09980.
5. Adenosyl cobinamide phosphate <=> Adenosine-GDP-cobinamide. Adenosyl cobinamide phosphate + GTP <=> Adenosine-GDP-cobinamide + Diphosphate (R05222, EC 2.7.7.62). Catalysed by adenosylcobinamide kinase / adenosylcobinamide-phosphate guanylyltransferase: OTEC02_09980.
6. New starting compound: Dimethylbenzimidazole <=> N1-(5-Phospho-alpha-D-ribosyl)-5,6-dimethylbenzimidazole. Nicotinate D-ribonucleotide + Dimethylbenzimidazole <=> Nicotinate + N1-(5-Phospho-alpha-D-ribosyl)-5,6-dimethylbenzimidazole + H+ (R04148, EC 2.4.2.21). Catalysed by nicotinate-nucleotide--dimethylbenzimidazole phosphoribosyltransferase: OTEC02_09975.
7. N1-(5-Phospho-alpha-D-ribosyl)-5,6-dimethylbenzimidazole <=> alpha-Ribazole. N1-(5-Phospho-alpha-D-ribosyl)-5,6-dimethylbenzimidazole + H2O <=> alpha-Ribazole + Orthophosphate (R04594, EC 3.1.3.73). Catalysed by alpha-ribazole phosphatase: OTEC02_09970.
8. Adenosine-GDP-cobinamide + alpha-Ribazole <=> Cobamide coenzyme. Reaction R05223. No gene is listed for this step.

Reaction sequence 67 (genes listed for only part of it)
1. D-Erythrose 4-phosphate <=> 4-Phospho-D-erythronate. Reaction R01825. No gene is listed for this step.
2. 4-Phospho-D-erythronate <=> 2-Oxo-3-hydroxy-4-phosphobutanoate. 4-Phospho-D-erythronate + NAD+ <=> 2-Oxo-3-hydroxy-4-phosphobutanoate + NADH + H+ (R04210, EC 1.1.1.290). Catalysed by erythronate-4-phosphate dehydrogenase: OTEC02_04375.
3. 2-Oxo-3-hydroxy-4-phosphobutanoate <=> O-Phospho-4-hydroxy-L-threonine. O-Phospho-4-hydroxy-L-threonine + 2-Oxoglutarate <=> 2-Oxo-3-hydroxy-4-phosphobutanoate + L-Glutamate (R05085, EC 2.6.1.52). Catalysed by phosphoserine aminotransferase: OTEC02_04465.
4. O-Phospho-4-hydroxy-L-threonine <=> 2-Amino-3-oxo-4-phosphonooxybutyrate. O-Phospho-4-hydroxy-L-threonine + NAD+ <=> 2-Amino-3-oxo-4-phosphonooxybutyrate + NADH + H+ (R05681, EC 1.1.1.262). Catalysed by 4-hydroxythreonine-4-phosphate dehydrogenase: OTEC02_02535.
5. 2-Amino-3-oxo-4-phosphonooxybutyrate <=> 3-Amino-2-oxopropyl phosphate. 2-Amino-3-oxo-4-phosphonooxybutyrate <=> 3-Amino-2-oxopropyl phosphate + CO2 (R07406, EC 1.1.1.262). Catalysed by 4-hydroxythreonine-4-phosphate dehydrogenase: OTEC02_02535.
6. 3-Amino-2-oxopropyl phosphate <=> Pyridoxine phosphate. 3-Amino-2-oxopropyl phosphate + 1-Deoxy-D-xylulose 5-phosphate <=> Pyridoxine phosphate + Orthophosphate + 2 H2O (R05838, EC 2.6.99.2). Catalysed by pyridoxine 5-phosphate synthase: OTEC02_04800.
7. Pyridoxine phosphate <=> Pyridoxal phosphate. Pyridoxine phosphate + Oxygen <=> Hydrogen peroxide + Pyridoxal phosphate (R00278, EC 1.4.3.5). Catalysed by pyridoxamine 5'-phosphate oxidase: OTEC02_00825.

Reaction sequence 68 (genes listed for only part of it)
1. Sulfur-carrier protein <=> Adenylyl-[sulfur-carrier protein]. Reaction R07459. No gene is listed for this step.
2. Adenylyl-[sulfur-carrier protein] <=> Thiocarboxy-[sulfur-carrier protein]. Reaction R07461. No gene is listed for this step.
3. New starting compound: Glycine <=> Iminoglycine. Glycine + Oxygen <=> Iminoglycine + Hydrogen peroxide (R07463, EC 1.4.3.19). Catalysed by glycine oxidase: OTEC02_14420.
4. 1-Deoxy-D-xylulose 5-phosphate + Iminoglycine + Thiocarboxy-[sulfur-carrier protein] <=> 2-[(2R,5Z)-2-Carboxy-4-methylthiazol-5(2H)-ylidene]ethyl phosphate. 1-Deoxy-D-xylulose 5-phosphate + Iminoglycine + Thiocarboxy-[sulfur-carrier protein] <=> 2-[(2R,5Z)-2-Carboxy-4-methylthiazol-5(2H)-ylidene]ethyl phosphate + Sulfur-carrier protein + 2 H2O (R10247, EC 2.8.1.10). Catalysed by thiazole synthase: OTEC02_05935.
5. 2-[(2R,5Z)-2-Carboxy-4-methylthiazol-5(2H)-ylidene]ethyl phosphate <=> 2-(2-Carboxy-4-methylthiazol-5-yl)ethyl phosphate. Reaction R09977. No gene is listed for this step.
6. New starting compound: Aminoimidazole ribotide <=> 4-Amino-2-methyl-5-(phosphooxymethyl)pyrimidine. Aminoimidazole ribotide + S-Adenosyl-L-methionine <=> 4-Amino-2-methyl-5-(phosphooxymethyl)pyrimidine + 5'-Deoxyadenosine + L-Methionine + Formate + CO (R03472, EC 4.1.99.17). Catalysed by phosphomethylpyrimidine synthase: OTEC02_17510.
7. 4-Amino-2-methyl-5-(phosphooxymethyl)pyrimidine <=> 4-Amino-5-hydroxymethyl-2-methylpyrimidine diphosphate. Reaction R04509 (OTEC02_14830), as in step 3 of reaction sequence 38.
8. 4-Amino-5-hydroxymethyl-2-methylpyrimidine diphosphate + 2-(2-Carboxy-4-methylthiazol-5-yl)ethyl phosphate <=> Thiamin monophosphate. 4-Amino-5-hydroxymethyl-2-methylpyrimidine diphosphate + 2-(2-Carboxy-4-methylthiazol-5-yl)ethyl phosphate <=> Thiamin monophosphate + Diphosphate + CO2 (R10712, EC 2.5.1.3). Catalysed by thiamine-phosphate pyrophosphorylase: OTEC02_05050.
9. Thiamin monophosphate <=> Thiamin diphosphate. ATP + Thiamin monophosphate <=> ADP + Thiamin diphosphate (R00617, EC 2.7.4.16). Catalysed by thiamine-monophosphate kinase: OTEC02_00460.

Reaction sequence 69 (genes listed for only part of it)
1. L-Tyrosine <=> 3-(4-Hydroxyphenyl)pyruvate. L-Tyrosine + 2-Oxoglutarate <=> 3-(4-Hydroxyphenyl)pyruvate + L-Glutamate (R00734, EC 2.6.1.1, 2.6.1.57, 2.6.1.9). Catalysed by aspartate aminotransferase: OTEC02_04840; histidinol-phosphate aminotransferase: OTEC02_15600; aromatic-amino-acid transaminase: OTEC02_18405.
2. 3-(4-Hydroxyphenyl)pyruvate <=> Homogentisate. 3-(4-Hydroxyphenyl)pyruvate + Oxygen <=> Homogentisate + CO2 (R02521, EC 1.13.11.27). Catalysed by 4-hydroxyphenylpyruvate dioxygenase: OTEC02_00335.
3. Homogentisate <=> 4-Maleylacetoacetate. Reaction R02519. No gene is listed for this step.
4. 4-Maleylacetoacetate <=> 4-Fumarylacetoacetate (R03181, EC 5.2.1.2). Catalysed by maleylacetoacetate isomerase: OTEC02_00350.
5. 4-Fumarylacetoacetate <=> Acetoacetate + Fumarate. Acetoacetate + Fumarate <=> 4-Fumarylacetoacetate + H2O (R01364, EC 3.7.1.2). Catalysed by fumarylacetoacetase: OTEC02_00355.

Name of this pathway: Metabolic pathways - Acinetobacter lactucae
KEGG pathway alc01100
